One subsystem of SRR9206189.asm1 (Gibbons-Lab/2021_microbiome_course_data), a genome-scale metabolic model of an organism or community that the file does not name: 3 reactions and 4 genes.
The model file names no subsystems; reactions are grouped by the subsystem or pathway that their identifiers have in BiGG, VMH, KEGG or MetaCyc, so a group may be only a fragment of its pathway.

reaction | equation | compartment | EC | gene rule | PMID
Anthranilate synthase 2 | Chorismate + Ammonium -> Anthranilate + H2O + H+ + Pyruvate | cytosol | 4.1.3.27 | k141_15_4 or k141_15_5 or (k141_15_4 and k141_15_5) | -
L-Arogenate hydro-lyase | L-Arogenate -> CO2 + H2O + L-Phenylalanine | cytosol | 4.2.1.51, 4.2.1.91 | k141_46_102 | -
Quinate dehydrogenase  NADP | NADP+ + Quinate <-> 3-Dehydroquinate + H+ + NADPH | cytosol | - | k141_18_20 | -

Genes: k141_15_4, k141_15_5, k141_46_102, k141_18_20

Subsystem: Phenylalanine, tyrosine and tryptophan biosynthesis